One subsystem of iCTH669 (maranasgroup/ctRBA), a genome-scale metabolic model of an organism or community that the file does not name: 17 reactions and 19 genes.
The model file names no subsystems; reactions are grouped by the subsystem or pathway that their identifiers have in BiGG, VMH, KEGG or MetaCyc, so a group may be only a fragment of its pathway.

1. CTP synthase (glutamine), EC 6.3.4.2
   ATP_c + L Glutamine c + H2O_c + UTP_c → ADP_c + CTP_c + L Glutamate c + 2 H plus c + Phosphate_c  (cytosol)
   Genes: GenBank_CTP_synthase_Clo1313_2597

2. IMP dehydrogenase, EC 1.1.1.205
   H2O_c + inosine monophosphate (IMP) + NAD_c ⇌ H plus c + NADH_c + xanthosin 5-phosphate (XMP)  (cytosol)
   Genes: GenBank_IMP_dehydrogenase_Clo1313_1542

3. Adenylosuccinate lyase, EC 4.3.2.2
   SAICAR_c ⇌ AICAR_c + Fumarate_c + H plus c  (cytosol)
   Genes: GenBank_adenylosuccinate_lyase_Clo1313_1481

4. Phosphoribosylaminoimidazolecarboxamide formyltransferase, EC 2.1.2.3
   10 Formyltetrahydrofolate c + AICAR_c ⇌ FAICAR_c + Tetrahydrofolate_c  (cytosol)
   Genes: GenBank_phosphoribosylaminoimidazolecarboxamide_formyltransferase/IMP_cyclohydrolase_Clo1313_1012

5. IMP cyclohydrolase, EC 2.1.2.3, 3.5.4.10
   H2O_c + inosine monophosphate (IMP) ⇌ FAICAR_c  (cytosol)
   Genes: GenBank_phosphoribosylaminoimidazolecarboxamide_formyltransferase/IMP_cyclohydrolase_Clo1313_1012

6. Adenylsuccinate lyase, EC 4.3.2.2
   Adenylosuccinate_c ⇌ AMP_c + Fumarate_c  (cytosol)
   Genes: GenBank_adenylosuccinate_lyase_Clo1313_1481

7. Phosphoribosylaminoimidazole carboxylase (mutase rxn), EC 5.4.99.18
   5 phosphoribosyl 5 carboxyaminoimidazole c + H plus c → 5 Phosphoribosyl 4 carboxy 5 aminoimidazole c  (cytosol)
   Genes: GenBank_phosphoribosylaminoimidazole_carboxylase,_catalytic_subunit_Clo1313_1008

8. Phosphoribosylaminoimidazolesuccinocarboxamide synthase, EC 6.3.2.6
   5 Phosphoribosyl 4 carboxy 5 aminoimidazole c + L Aspartate c + ATP_c → SAICAR_c + ADP_c + H plus c + Phosphate_c  (cytosol)
   Genes: GenBank_phosphoribosylaminoimidazole__succinocarboxamide_synthase_Clo1313_0426 or GenBank_imidazole_glycerol_phosphate_synthase,_glutamine_amidotransferase_subunit_Clo1313_0427 or GenBank_imidazoleglycerol_phosphate_synthase,_cyclase_subunit_Clo1313_0429

9. Orotidine-5'-phosphate decarboxylase, EC 4.1.1.23
   H plus c + Orotidylic acid c → CO2_c + UMP_c  (cytosol)
   Genes: GenBank_orotidine_5'__phosphate_decarboxylase_Clo1313_1266

10. Orotate phosphoribosyltransferase, EC 2.4.2.10
   H plus c + Orotidylic acid c + PPi_c ⇌ Orotate_c + 5-Phospho-alpha-D-ribose 1-diphosphate  (cytosol)
   Genes: GPR_unknown

11. Glutamine phosphoribosyldiphosphate amidotransferase, EC 2.4.2.14
   L Glutamine c + H2O_c + 5-Phospho-alpha-D-ribose 1-diphosphate → L Glutamate c + H plus c + PPi_c + 5 Phosphoribosylamine c  (cytosol)
   Genes: GenBank_amidophosphoribosyltransferase_Clo1313_1009

12. GMP synthase, EC 6.3.4.1, 6.3.5.2
   ATP_c + NH3_c + xanthosin 5-phosphate (XMP) → AMP_c + GMP_c + 2 H plus c + PPi_c  (cytosol)
   Genes: GenBank_GMP_synthase,_large_subunit_Clo1313_1846

13. GMP synthase, EC 6.3.5.2
   ATP_c + L Glutamine c + H2O_c + xanthosin 5-phosphate (XMP) → AMP_c + L Glutamate c + GMP_c + 2 H plus c + PPi_c  (cytosol)
   Genes: GenBank_GMP_synthase,_large_subunit_Clo1313_1846

14. Aspartate carbamoyltransferase, EC 2.1.3.2
   L Aspartate c + Carbamoylphosphate_c → N Carbamoyl L aspartate c + H plus c + Phosphate_c  (cytosol)
   Genes: GenBank_aspartate_carbamoyltransferase_Clo1313_1264

15. Phosphoribosylglycinamide formyltransferase, EC 2.1.2.2
   10 Formyltetrahydrofolate c + GAR_c → N Formyl GAR c + H plus c + Tetrahydrofolate_c  (cytosol)
   Genes: GenBank_phosphoribosylglycinamide_formyltransferase_Clo1313_1011

16. Phosphoribosylformylglycinamidine synthase, EC 6.3.5.3
   ATP_c + N Formyl GAR c + L Glutamine c + H2O_c → ADP_c + 5 Phosphoribosylformylglycinamidine c + L Glutamate c + H plus c + Phosphate_c  (cytosol)
   Genes: GenBank_phosphoribosylformylglycinamidine_synthase_Clo1313_1683 or GenBank_hypothetical_protein_Clo1313_2654 or GenBank_hypothetical_protein_Clo1313_0605

17. Phosphoribosylaminoimidazole synthase, EC 6.3.3.1
   ATP_c + 5 Phosphoribosylformylglycinamidine c → ADP_c + AIR_c + H plus c + Phosphate_c  (cytosol)
   Genes: GenBank_phosphoribosylformylglycinamidine_cyclo__ligase_Clo1313_1010 or GenBank_AIR_synthase_related_protein_domain_protein_Clo1313_1154

Subsystem: Purine and Pyrimidine Biosynthesis